One subsystem of KBase model GCF_000504125.1, a genome-scale metabolic model of Enterococcus mundtii QU 25: 9 reactions and 9 genes.
The model file names no subsystems; reactions are grouped by the subsystem or pathway that their identifiers have in BiGG, VMH, KEGG or MetaCyc, so a group may be only a fragment of its pathway.

1. acetyl-CoA:L-serine O-acetyltransferase, EC 2.3.1.30
   Acetyl-CoA + L-Serine -> CoA + O-Acetyl-L-serine  (cytosol)
   Genes: EMQU_RS13570

2. O3-acetyl-L-serine:hydrogen-sulfide 2-amino-2-carboxyethyltransferase, EC 2.5.1.47, 2.5.1.65
   H2S + O-Acetyl-L-serine -> Acetate + L-Cysteine  (cytosol)
   Genes: EMQU_RS06315

3. L-Cysteine hydrogen-sulfide-lyase (deaminating; pyruvate-forming), EC 4.1.99.1, 4.4.1.1, 4.4.1.28
   H2O + L-Cysteine -> NH3 + Pyruvate + H+ + H2S  (cytosol)
   Genes: EMQU_RS02165 or EMQU_RS03315

4. Methylthioadenosine methylthioribohydrolase, EC 3.2.2.16, 3.2.2.9
   H2O + 5-Methylthioadenosine <-> Adenine + 5-Methylthio-D-ribose  (cytosol)
   Genes: EMQU_RS02830

5. S-Adenosyl-L-homocysteine homocysteinylribohydrolase, EC 3.2.2.9
   H2O + S-Adenosyl-homocysteine <-> Adenine + S-Ribosylhomocysteine  (cytosol)
   Genes: EMQU_RS02830

6. S-Adenosyl-L-homocysteine hydrolase, EC 3.3.1.1
   H2O + S-Adenosyl-homocysteine -> Homocysteine + Adenosine  (cytosol)

7. 5-Methyltetrahydrofolate:L-homocysteine S-methyltransferase, EC 2.1.1.13
   Homocysteine + 5-Methyltetrahydrofolate -> L-Methionine + Tetrahydrofolate  (cytosol)

8. ATP:L-methionine S-adenosyltransferase, EC 2.5.1.6
   H2O + ATP + L-Methionine -> Phosphate + PPi + S-Adenosyl-L-methionine + H+  (cytosol)
   Genes: EMQU_RS13105

9. L-methionine:oxidized-thioredoxin S-oxidoreductase, EC 1.8.4.13, 1.8.4.14
   H2O + L-Methionine + trdox <-> L-Methionine S-oxide + trdrd  (cytosol)
   Genes: EMQU_RS05445 and EMQU_RS13865 and EMQU_RS01500

Genes: EMQU_RS13570, EMQU_RS02830, EMQU_RS06315, EMQU_RS02165, EMQU_RS03315, EMQU_RS13105, EMQU_RS05445, EMQU_RS13865, EMQU_RS01500

Subsystem: Cysteine and methionine metabolism